Cardiolipin Biosynthesis CL(16:1(9Z)/18:0/18:4(6Z,9Z,12Z,15Z)/18:2(9Z,12Z)) (SMP0209915)

Organism: Homo sapiens
Category: Metabolite Pathway / Metabolic

Summary
Cardiolipin (CL) is an important component of the inner mitochondrial membrane where it constitutes about 20% of the total lipid composition. It is essential for the optimal function of numerous enzymes that are involved in mitochondrial energy metabolism (Wikipedia). Cardiolipin biosynthesis occurs mainly in the mitochondria, but there also exists an alternative synthesis route for CDP-diacylglycerol that takes place in the endoplasmic reticulum. This second route may supplement this pathway. All membrane-localized enzymes are coloured dark green in the image. First, dihydroxyacetone phosphate (or glycerone phosphate) from glycolysis is used by the cytosolic enzyme glycerol-3-phosphate dehydrogenase [NAD(+)] to synthesize sn-glycerol 3-phosphate. Second, the mitochondrial outer membrane enzyme glycerol-3-phosphate acyltransferase esterifies an acyl-group to the sn-1 position of sn-glycerol 3-phosphate to form 1-acyl-sn-glycerol 3-phosphate (lysophosphatidic acid or LPA). Third, the enzyme 1-acyl-sn-glycerol-3-phosphate acyltransferase converts LPA into phosphatidic acid (PA or 1,2-diacyl-sn-glycerol 3-phosphate) by esterifying an acyl-group to the sn-2 position of the glycerol backbone. PA is then transferred to the inner mitochondrial membrane to continue cardiolipin synthesis. Fourth, magnesium-dependent phosphatidate cytidylyltransferase catalyzes the conversion of PA into CDP-diacylglycerol. Fifth, CDP-diacylglycerol--glycerol-3-phosphate 3-phosphatidyltransferase synthesizes phosphatidylglycerophosphate (PGP). Sixth, phosphatidylglycerophosphatase and protein-tyrosine phosphatase dephosphorylates PGP to form phosphatidylglycerol (PG). Last, cardiolipin synthase catalyzes the synthesis of cardiolipin by transferring a phosphatidyl group from a second CDP-diacylglycerol to PG. It requires a divalent metal cation cofactor.

References
PMID 16678169, PMID 21173190, PMID 22409430, PMID 18238778, PMID 16460752, PMID 24549054, PMID 7772607, PMID 14702039, PMID 17974005